Organism: Bos taurus
Category: Metabolic

Summary
A triglyceride (TG, triacylglycerol, TAG, or triacylglyceride) is an ester derived from glycerol and three fatty acids. Triglycerides are the main constituents of body fat in humans and other animals, as well as vegetable fat. They are also present in the blood to enable the bidirectional transference of adipose fat and blood glucose from the liver, and are a major component of human skin oils (Wikipedia). De novo biosynthesis of triglycerides is also known as the phosphatidic acid pathway, and it is mainly associated with the liver and adipose tissue. All membrane-localized enzymes are coloured dark green in the image. First, dihydroxyacetone phosphate (or glycerone phosphate) from glycolysis is used by the cytosolic enzyme glycerol-3-phosphate dehydrogenase [NAD(+)] to synthesize sn-glycerol 3-phosphate. Second, the mitochondrial outer membrane enzyme glycerol-3-phosphate acyltransferase esterifies an acyl-group to the sn-1 position of sn-glycerol 3-phosphate to form 1-acyl-sn-glycerol 3-phosphate (lysophosphatidic acid or LPA). The next three steps are localized to the endoplasmic reticulum membrane. The enzyme 1-acyl-sn-glycerol-3-phosphate acyltransferase converts LPA into phosphatidic acid (1,2-diacyl-sn-glycerol 3-phosphate) by esterifying an acyl-group to the sn-2 position of the glycerol backbone. Next, magnesium-dependent phosphatidate phosphatase catalyzes the conversion of phosphatidic acid into diacylglycerol. Last, the enzyme diacylglycerol O-acyltransferase synthesizes triacylglycerol from diacylglycerol and a fatty acyl-CoA.

Reactions and transport
1. NADH + Dihydroxyacetone phosphate + Hydrogen Ion => NAD + Glycerol 3-phosphate; enzyme: Glycerol-3-phosphate dehydrogenase [NAD(+)], cytoplasmic (GPD1)
2. Anteisoheneicosanoyl-CoA + Glycerol 3-phosphate => Coenzyme A + LPA(a-21:0/0:0); enzyme: Dihydroxyacetone phosphate acyltransferase (GNPAT)
3. Transport: LPA(a-21:0/0:0) [Mitochondrial Outer Membrane] => LPA(a-21:0/0:0) [Endoplasmic Reticulum Membrane]
4. LPA(a-21:0/0:0) + Tetradecanoyl-CoA => Coenzyme A + PA(a-21:0/14:0); enzyme: 1-acyl-sn-glycerol-3-phosphate acyltransferase alpha (AGPAT1)
5. Water + PA(a-21:0/14:0) => DG(a-21:0/14:0/0:0) + Phosphate; enzyme: Lipin 1 (LPIN1)
6. DG(a-21:0/14:0/0:0) + Tetradecanoyl-CoA => Coenzyme A + TG(a-21:0/14:0/14:0); enzyme: Diacylglycerol O-acyltransferase 1 (DGAT1)

Linked pathways
Glycolysis via Dihydroxyacetone phosphate

Proteins
Glycerol-3-phosphate dehydrogenase [NAD(+)], cytoplasmic (GPD1, Q5EA88); Dihydroxyacetone phosphate acyltransferase (GNPAT, A4IF87); Lipin 1 (LPIN1, E1BPE8); Diacylglycerol O-acyltransferase 1 (DGAT1, Q8MK44); 1-acyl-sn-glycerol-3-phosphate acyltransferase alpha (AGPAT1, Q95JH2)

Metabolites
Anteisoheneicosanoyl-CoA; Coenzyme A; DG(a-21:0/14:0/0:0); Dihydroxyacetone phosphate; Glycerol 3-phosphate; Hydrogen Ion; LPA(a-21:0/0:0); NAD; NADH; PA(a-21:0/14:0); Phosphate; TG(a-21:0/14:0/14:0); Tetradecanoyl-CoA; Water

Pathway: De Novo Triacylglycerol Biosynthesis TG(a-21:0/14:0/14:0) (SMP0110412, PW111455)